One subsystem of Path2Models BMID000000140785, a genome-scale metabolic model of Methylotenera mobilis (strain JLW8 / ATCC BAA-1282 / DSM 17540): 24 reactions and 26 genes.
The model assigns no subsystems; reactions are grouped by the KEGG pathway of their KEGG reaction, so a group may be only a fragment of its pathway. Arrows are two-way because the pipeline did not curate directions.

1. oxalosuccinate carboxy-lyase (2-oxoglutarate-forming), EC 1.1.1.41, 1.1.1.42, 4.1.1.-
   H(+) + oxalatosuccinate(3-) <=> CO(2) + 2-oxoglutarate  (intracellular)
   Genes: Mmol_0597 or MetaCyc_GHCF_614_MONOMER

2. Isocitrate:NAD+ oxidoreductase (decarboxylating), EC 1.1.1.286, 1.1.1.41
   NAD(+) + isocitrate(3-) <=> NADH(2-) + CO(2) + 2-oxoglutarate  (intracellular)
   Genes: Mmol_0597

3. 2-oxoglutarate:ferredoxin oxidoreductase (decarboxylating), EC 1.2.7.3
   2 H(+) + CO(2) + 2 reduced ferredoxin + succinyl-CoA(5-) <=> CoA + 2 oxidized ferredoxin + 2-oxoglutarate  (intracellular)
   Genes: Mmol_0656

4. R00621, EC 1.2.4.2
   2 H(+) + 2-oxoglutarate + Thiamine diphosphate <=> CO(2) + 3-Carboxy-1-hydroxypropyl-ThPP  (intracellular)
   Genes: Mmol_0656

5. R03316, EC 1.2.4.2
   [Dihydrolipoyllysine-residue succinyltransferase] S-succinyldihydrolipoyllysine + Thiamine diphosphate <=> 3-Carboxy-1-hydroxypropyl-ThPP + Enzyme N6-(lipoyl)lysine  (intracellular)
   Genes: Mmol_0656

6. R03270, EC 1.2.4.1
   H(+) + [Dihydrolipoyllysine-residue acetyltransferase] S-acetyldihydrolipoyllysine + Thiamine diphosphate <=> 2-Hydroxyethyl-ThPP + Enzyme N6-(lipoyl)lysine  (intracellular)
   Genes: Mmol_0653 or Mmol_0654 or Mmol_0656

7. pyruvate:thiamin diphosphate acetaldehydetransferase (decarboxylating), EC 1.2.4.1, 2.2.1.6, 4.1.1.1
   H(+) + H(+) + pyruvate + Thiamine diphosphate <=> CO(2) + 2-Hydroxyethyl-ThPP  (intracellular)
   Genes: Mmol_0653 or Mmol_0617 or Mmol_0618 or Mmol_0654 or Mmol_0656 or MetaCyc_GHCF_676_MONOMER

8. pyruvate:ferredoxin 2-oxidoreductase (CoA-acetylating), EC 1.2.7.-, 1.2.7.1
   H(+) + CO(2) + reduced ferredoxin + acetyl-CoA(4-) <=> CoA + oxidized ferredoxin + pyruvate  (intracellular)
   Genes: Mmol_0653 or Mmol_0654 or Mmol_0656

9. Pyruvate:carbon-dioxide ligase (ADP-forming), EC 6.4.1.1
   pyruvate + ATP + bicarbonate <=> H(+) + oxaloacetate + ADP + phosphate  (intracellular)
   Genes: Mmol_1149 or Mmol_1150 or MetaCyc_GHCF_1183_MONOMER or MetaCyc_GHCF_1184_MONOMER

10. acetyl-CoA:oxaloacetate C-acetyltransferase (thioester-hydrolysing), EC 2.3.3.1, 2.3.3.3, 4.1.3.7
   H2O + acetyl-CoA(4-) + oxaloacetate <=> H(+) + CoA + citrate  (intracellular)
   Genes: Mmol_0197 or Mmol_0751 or Mmol_0753 or MetaCyc_GHCF_198_MONOMER

11. citrate hydro-lyase (cis-aconitate-forming), EC 4.2.1.3, 4.2.1.4
   H2O + cis-aconitate(3-) <=> citrate  (intracellular)
   Genes: Mmol_0766 or MetaCyc_GHCF_789_MONOMER

12. acetyl-CoA:oxaloacetate C-acetyltransferase [(pro-S)-carboxymethyl-forming, ADP-phosphorylating], EC 2.3.3.8, 4.1.3.6
   CoA + citrate + ATP <=> acetyl-CoA(4-) + oxaloacetate + ADP + phosphate  (intracellular)
   Genes: Mmol_0197 or Mmol_0751 or Mmol_0753

13. acetyl-CoA:enzyme N6-(dihydrolipoyl)lysine S-acetyltransferase, EC 2.3.1.12
   dihydrolipoylprotein + acetyl-CoA(4-) <=> CoA + [Dihydrolipoyllysine-residue acetyltransferase] S-acetyldihydrolipoyllysine  (intracellular)
   Genes: Mmol_0654 or Mmol_0653 or Mmol_0656

14. (S)-malate:NAD+ oxidoreductase, EC 1.1.1.299, 1.1.1.37, 1.1.1.38
   H(+) + NADH(2-) + oxaloacetate <=> NAD(+) + (S)-malate  (intracellular)

15. (S)-malate hydro-lyase (fumarate-forming), EC 4.2.1.2
   H2O + fumarate(2-) <=> (S)-malate  (intracellular)
   Genes: Mmol_0764 or MetaCyc_GHCF_787_MONOMER

16. enzyme N6-(dihydrolipoyl)lysine:NAD+ oxidoreductase, EC 1.8.1.4
   H(+) + NADH(2-) + Enzyme N6-(lipoyl)lysine <=> dihydrolipoylprotein + NAD(+)  (intracellular)
   Genes: Mmol_0656 or Mmol_0653 or Mmol_0654

17. succinyl-CoA:enzyme N6-(dihydrolipoyl)lysine S-succinyltransferase, EC 2.3.1.61
   dihydrolipoylprotein + succinyl-CoA(5-) <=> CoA + [Dihydrolipoyllysine-residue succinyltransferase] S-succinyldihydrolipoyllysine  (intracellular)
   Genes: Mmol_0656

18. ATP:oxaloacetate carboxy-lyase (transphosphorylating;phosphoenolpyruvate-forming), EC 4.1.1.49
   CO(2) + ADP + phosphoenolpyruvate <=> ATP + oxaloacetate  (intracellular)

19. Isocitrate:NADP+ oxidoreductase, EC 1.1.1.42
   H(+) + oxalatosuccinate(3-) + NADPH <=> NADP(+) + isocitrate(3-)  (intracellular)
   Genes: Mmol_0597

20. isocitrate hydro-lyase (cis-aconitate-forming), EC 4.2.1.3
   H2O + cis-aconitate(3-) <=> isocitrate(3-)  (intracellular)
   Genes: Mmol_0766

21. Succinate:CoA ligase (ADP-forming), EC 6.2.1.4, 6.2.1.5
   ADP + phosphate + succinyl-CoA(5-) <=> CoA + succinate(2-) + ATP  (intracellular)
   Genes: Mmol_0676 or Mmol_0677

22. Succinate:CoA ligase (GDP-forming), EC 6.2.1.4
   H(+) + CoA + succinate(2-) + GTP <=> GDP(2-) + phosphate + succinyl-CoA(5-)  (intracellular)
   Genes: Mmol_0676 or Mmol_0677

23. Succinate:CoA ligase (IDP-forming), EC 6.2.1.4
   H(+) + phosphate + IDP + succinyl-CoA(5-) <=> CoA + succinate(2-) + ITP(3-)  (intracellular)
   Genes: Mmol_0676 or Mmol_0677

24. Succinate:ubiquinone oxidoreductase, EC 1.3.5.1
   succinate(2-) + Ubiquinone <=> Ubiquinol + fumarate(2-)  (intracellular)
   Genes: Mmol_0757 or Mmol_0758 or Mmol_0759 or Mmol_0760

Genes: Mmol_0653, Mmol_0617, Mmol_0618, Mmol_0654, Mmol_0656, MetaCyc_GHCF_676_MONOMER, Mmol_0676, Mmol_0677, Mmol_0597, MetaCyc_GHCF_614_MONOMER, Mmol_0764, MetaCyc_GHCF_787_MONOMER, Mmol_0766, MetaCyc_GHCF_789_MONOMER, Mmol_0197, Mmol_0751, Mmol_0753, MetaCyc_GHCF_198_MONOMER, Mmol_1149, Mmol_1150, MetaCyc_GHCF_1183_MONOMER, MetaCyc_GHCF_1184_MONOMER, Mmol_0757, Mmol_0758, Mmol_0759, Mmol_0760

Subsystem: Citrate cycle (TCA cycle)